A KEGG organism pathway
Organism: Paenibacillus yonginensis (Prokaryotes > Bacteria > Bacilli > Paenibacillus) (part 4 of 6)
Genes are placed on KEGG's reference pathway by orthology. The organism may not use every step.

Reaction sequence 65:
4) [Glycine cleavage system H]-N6-octanoyl-L-lysine <=> Dihydrolipoylprotein. [Glycine cleavage system H]-N6-octanoyl-L-lysine + [Fe-S] cluster scaffold protein carrying a [4Fe-4S]2+ cluster + 2 S-Adenosyl-L-methionine + 2 Reduced [2Fe-2S] ferredoxin + 8 H+ <=> Dihydrolipoylprotein + [Fe-S] cluster scaffold protein + 2 Hydrogen sulfide + 4 Fe2+ + 2 L-Methionine + 2 5'-Deoxyadenosine + 2 Oxidized [2Fe-2S] ferredoxin (R12424, EC 2.8.1.8). Catalysed by lipoyl synthase: AWM70_07330.

Reaction sequence 66 (genes listed for only part of it):
1) D-Fructose 6-phosphate <=> D-Mannose 6-phosphate. D-Mannose 6-phosphate <=> D-Fructose 6-phosphate (R00772, EC 5.3.1.8). Catalysed by mannose-6-phosphate isomerase: AWM70_10925.
2) D-Mannose 6-phosphate <=> D-Mannose 1-phosphate. Reaction R01818. No gene is listed for this step.
3) D-Mannose 1-phosphate <=> GDP-mannose. GTP + D-Mannose 1-phosphate <=> Diphosphate + GDP-mannose (R00885, EC 2.7.7.13). Catalysed by mannose-1-phosphate guanylyltransferase: AWM70_08860; mannose-1-phosphate guanylyltransferase: AWM70_00830.

Further reactions:
Propenoyl-CoA <=> Propanoyl-CoA. Propanoyl-CoA + NADP+ <=> Propenoyl-CoA + NADPH + H+ (R00919, EC 1.3.1.-). Catalysed by acrylyl-CoA reductase (NADPH): AWM70_19350.
4-Hydroxy-2-oxopentanoate <=> Pyruvate + Acetaldehyde. Acetaldehyde + Pyruvate <=> 4-Hydroxy-2-oxopentanoate (R00750, EC 4.1.3.39). Catalysed by 4-hydroxy 2-oxovalerate aldolase: AWM70_02710.
Acetaldehyde <=> Acetyl-CoA. Acetaldehyde + CoA + NAD+ <=> Acetyl-CoA + NADH + H+ (R00228, EC 1.2.1.10). Catalysed by acetaldehyde dehydrogenase / alcohol dehydrogenase: AWM70_10430.
Phosphoenolpyruvate <=> Oxaloacetate. Orthophosphate + Oxaloacetate <=> H2O + Phosphoenolpyruvate + CO2 (R00345, EC 4.1.1.31). Catalysed by phosphoenolpyruvate carboxylase: AWM70_16325.
2-Oxoglutarate <=> L-Glutamate. L-Glutamate + NADP+ + H2O <=> 2-Oxoglutarate + Ammonia + NADPH + H+ (R00248, EC 1.4.1.13). Catalysed by glutamate synthase (NADPH) small chain: AWM70_08480.
5'-Methylthioadenosine <=> 5-Methylthio-D-ribose. 5'-Methylthioadenosine + H2O <=> Adenine + 5-Methylthio-D-ribose (R01401, EC 3.2.2.9). Catalysed by adenosylhomocysteine nucleosidase: AWM70_10770.
5'-Methylthioadenosine <=> S-Methyl-5-thio-D-ribose 1-phosphate. 5'-Methylthioadenosine + Orthophosphate <=> Adenine + S-Methyl-5-thio-D-ribose 1-phosphate (R01402, EC 2.4.2.28). Catalysed by purine-nucleoside/S-methyl-5'-thioadenosine phosphorylase / adenosine deaminase: AWM70_11235.
trans-Anhydromevalonate 5-phosphate <=> Isopentenyl phosphate. trans-Anhydromevalonate 5-phosphate <=> Isopentenyl phosphate + CO2 (R12895, EC 4.1.1.126). Catalysed by flavin prenyltransferase: AWM70_09855.
Dolichyl phosphate D-mannose + [Protein]-L-serine <=> (Man)1 (Ser/Thr)1. Dolichyl phosphate D-mannose + [Protein]-L-serine <=> Dolichyl phosphate + G13027 (R07620, EC 2.4.1.109). Catalysed by dolichyl-phosphate-mannose-protein mannosyltransferase: AWM70_22385.
Hydrogenobyrinate a,c diamide <=> Cob(II)yrinate a,c diamide. Hydrogenobyrinate a,c diamide + Cobalt ion + ATP + H2O <=> Cob(II)yrinate a,c diamide + Orthophosphate + ADP + H+ (R05227, EC 6.6.1.2). Catalysed by cobaltochelatase CobN: AWM70_07415.
Hydroxypyruvate <=> D-Glycerate. D-Glycerate + NAD+ <=> Hydroxypyruvate + NADH + H+ (R01388, EC 1.1.1.81). Catalysed by glyoxylate/hydroxypyruvate/2-ketogluconate reductase: AWM70_02405.
D-Glycerate <=> 2-Phospho-D-glycerate. D-Glycerate + ATP <=> 2-Phospho-D-glycerate + ADP (R08572, EC 2.7.1.165). Catalysed by glycerate 2-kinase: AWM70_12175.
2-Phosphoglycolate <=> Glycolate. 2-Phosphoglycolate + H2O <=> Glycolate + Orthophosphate (R01334, EC 3.1.3.18). Catalysed by phosphoglycolate phosphatase: AWM70_03355, AWM70_13045.
Hydroxypyruvate <=> D-Glycerate. D-Glycerate + NADP+ <=> Hydroxypyruvate + NADPH + H+ (R01392, EC 1.1.1.79, 1.1.1.81). Catalysed by glyoxylate/hydroxypyruvate/2-ketogluconate reductase: AWM70_02405.
Uridine <=> alpha-D-Ribose 1-phosphate. Uridine + Orthophosphate <=> Uracil + alpha-D-Ribose 1-phosphate (R01876, EC 2.4.2.2). Catalysed by pyrimidine-nucleoside phosphorylase: deoA (AWM70_01660); purine/pyrimidine-nucleoside phosphorylase: AWM70_07650.
Guanosine <=> alpha-D-Ribose 1-phosphate. Guanosine + Orthophosphate <=> Guanine + alpha-D-Ribose 1-phosphate (R02147, EC 2.4.2.1). Catalysed by purine-nucleoside phosphorylase: AWM70_10110; purine-nucleoside phosphorylase: AWM70_01655; purine-nucleoside/S-methyl-5'-thioadenosine phosphorylase / adenosine deaminase: AWM70_11235; purine/pyrimidine-nucleoside phosphorylase: AWM70_07650.
1-Deoxy-D-xylulose 5-phosphate + Iminoglycine + Thiocarboxy-[sulfur-carrier protein] <=> 2-[(2R,5Z)-2-Carboxy-4-methylthiazol-5(2H)-ylidene]ethyl phosphate. 1-Deoxy-D-xylulose 5-phosphate + Iminoglycine + Thiocarboxy-[sulfur-carrier protein] <=> 2-[(2R,5Z)-2-Carboxy-4-methylthiazol-5(2H)-ylidene]ethyl phosphate + Sulfur-carrier protein + 2 H2O (R10247, EC 2.8.1.10). Catalysed by thiazole synthase: AWM70_06350.
4-Amino-5-hydroxymethyl-2-methylpyrimidine diphosphate + 2-(2-Carboxy-4-methylthiazol-5-yl)ethyl phosphate <=> Thiamin monophosphate. 4-Amino-5-hydroxymethyl-2-methylpyrimidine diphosphate + 2-(2-Carboxy-4-methylthiazol-5-yl)ethyl phosphate <=> Thiamin monophosphate + Diphosphate + CO2 (R10712, EC 2.5.1.3). Catalysed by thiamine-phosphate pyrophosphorylase: AWM70_06340.
1,4-Dihydroxy-2-naphthoate + all-trans-Polyprenyl diphosphate <=> Demethylmenaquinol. all-trans-Polyprenyl diphosphate + 1,4-Dihydroxy-2-naphthoate <=> Demethylmenaquinol + Diphosphate + CO2 (R10757, EC 2.5.1.74). Catalysed by 1,4-dihydroxy-2-naphthoate polyprenyltransferase: AWM70_15415.
Demethylmenaquinol <=> Menaquinol. Demethylmenaquinol + S-Adenosyl-L-methionine <=> Menaquinol + S-Adenosyl-L-homocysteine (R09736, EC 2.1.1.163). Catalysed by demethylmenaquinone methyltransferase / 2-methoxy-6-polyprenyl-1,4-benzoquinol methylase: AWM70_09865.
4-Hydroxybenzoate + all-trans-Polyprenyl diphosphate <=> 4-Hydroxy-3-polyprenylbenzoate. all-trans-Polyprenyl diphosphate + 4-Hydroxybenzoate <=> 4-Hydroxy-3-polyprenylbenzoate + Diphosphate (R05000, EC 2.5.1.39). Catalysed by 4-hydroxybenzoate polyprenyltransferase: AWM70_09860, AWM70_21405.
4-Hydroxy-3-polyprenylbenzoate <=> 2-Polyprenylphenol. 2-Polyprenylphenol + CO2 <=> 4-Hydroxy-3-polyprenylbenzoate (R04985, EC 4.1.1.98). Catalysed by flavin prenyltransferase: AWM70_09855.
2-Methoxy-6-all-trans-polyprenyl-1,4-benzoquinol <=> 5-Methoxy-2-methyl-3-(all-trans-polyprenyl)benzene-1,4-diol. S-Adenosyl-L-methionine + 2-Methoxy-6-all-trans-polyprenyl-1,4-benzoquinol <=> S-Adenosyl-L-homocysteine + 5-Methoxy-2-methyl-3-(all-trans-polyprenyl)benzene-1,4-diol (R09737, EC 2.1.1.201). Catalysed by demethylmenaquinone methyltransferase / 2-methoxy-6-polyprenyl-1,4-benzoquinol methylase: AWM70_09865.
D-Xylulose <=> D-Xylulose 5-phosphate. ATP + D-Xylulose <=> ADP + D-Xylulose 5-phosphate (R01639, EC 2.7.1.17). Catalysed by xylulokinase: AWM70_04540.
N-Succinyl-2-L-amino-6-oxoheptanedioate <=> N-Succinyl-LL-2,6-diaminoheptanedioate. N-Succinyl-LL-2,6-diaminoheptanedioate + 2-Oxoglutarate <=> N-Succinyl-2-L-amino-6-oxoheptanedioate + L-Glutamate (R04475, EC 2.6.1.17). Catalysed by acetylornithine/N-succinyldiaminopimelate aminotransferase: AWM70_17055.
Cob(II)yrinate a,c diamide <=> Adenosyl cobyrinate a,c diamide. 2 ATP + 2 Cob(II)yrinate a,c diamide + [Reduced NADPH---hemoprotein reductase] <=> 2 Triphosphate + 2 Adenosyl cobyrinate a,c diamide + [Oxidized NADPH---hemoprotein reductase] (R12184, EC 2.5.1.17). Catalysed by cob(I)alamin adenosyltransferase: AWM70_02825.
(3S)-3-Hydroxyadipyl-CoA <=> 3-Oxoadipyl-CoA. (3S)-3-Hydroxyadipyl-CoA + NAD+ <=> 3-Oxoadipyl-CoA + NADH + H+ (R06941, EC 1.1.1.157). Catalysed by 3-hydroxybutyryl-CoA dehydrogenase: AWM70_09630.
Glycine <=> Iminoglycine. Glycine + Oxygen <=> Iminoglycine + Hydrogen peroxide (R07463, EC 1.4.3.19). Catalysed by glycine oxidase: AWM70_06355.
L-Leucine <=> 4-Methyl-2-oxopentanoate. L-Leucine + 2-Oxoglutarate <=> 4-Methyl-2-oxopentanoate + L-Glutamate (R01090, EC 2.6.1.42). Catalysed by branched-chain amino acid aminotransferase: AWM70_08970, AWM70_13510.
4-Methyl-2-oxopentanoate + Thiamin diphosphate <=> 3-Methyl-1-hydroxybutyl-ThPP + CO2 (R07601, EC 1.2.4.4). Catalysed by 2-oxoisovalerate dehydrogenase E1 component subunit alpha: AWM70_10160; 2-oxoisovalerate dehydrogenase E1 component subunit beta: AWM70_10155.
3-Methyl-1-hydroxybutyl-ThPP + Enzyme N6-(lipoyl)lysine <=> [Dihydrolipoyllysine-residue (2-methylpropanoyl)transferase] S-(3-methylbutanoyl)dihydrolipoyllysine + Thiamin diphosphate (R07602, EC 1.2.4.4). Catalysed by 2-oxoisovalerate dehydrogenase E1 component subunit alpha: AWM70_10160; 2-oxoisovalerate dehydrogenase E1 component subunit beta: AWM70_10155.
[Dihydrolipoyllysine-residue (2-methylpropanoyl)transferase] S-(3-methylbutanoyl)dihydrolipoyllysine <=> 3-Methylbutanoyl-CoA + Enzyme N6-(dihydrolipoyl)lysine. 3-Methylbutanoyl-CoA + Enzyme N6-(dihydrolipoyl)lysine <=> CoA + [Dihydrolipoyllysine-residue (2-methylpropanoyl)transferase] S-(3-methylbutanoyl)dihydrolipoyllysine (R04097, EC 2.3.1.168). Catalysed by 2-oxoisovalerate dehydrogenase E2 component (dihydrolipoyl transacylase): AWM70_10150.
N-Acetyl-L-citrulline <=> L-Citrulline. N-Acetyl-L-citrulline + H2O <=> Acetate + L-Citrulline (R09107, EC 3.5.1.16). Catalysed by acetylornithine deacetylase: AWM70_01945.
Anthraniloyl-CoA <=> 2-Methylquinolin-4-ol. Anthraniloyl-CoA + 2 Malonyl-CoA <=> 2-Methylquinolin-4-ol + 3 CO2 + 3 CoA (R12049, EC 2.3.1.-). Catalysed by acyl carrier protein: AWM70_04685.
Indoleglycerol phosphate <=> Indole. Indoleglycerol phosphate <=> Indole + D-Glyceraldehyde 3-phosphate (R02340, EC 4.2.1.20). Catalysed by tryptophan synthase alpha chain: AWM70_09780; tryptophan synthase beta chain: AWM70_09785.
Acetate <=> Acetyl-CoA. ATP + Acetate + CoA <=> AMP + Diphosphate + Acetyl-CoA (R00235, EC 6.2.1.1). Catalysed by acetyl-CoA synthetase: AWM70_06445, AWM70_10760.
5,10-Methylenetetrahydrofolate <=> 5-Methyltetrahydrofolate. 5-Methyltetrahydrofolate + NAD+ <=> 5,10-Methylenetetrahydrofolate + NADH + H+ (R07168, EC 1.5.1.54). Catalysed by methionine synthase / methylenetetrahydrofolate reductase (NADH): AWM70_10640.
2-Oxo-3-hydroxy-4-phosphobutanoate <=> O-Phospho-4-hydroxy-L-threonine. O-Phospho-4-hydroxy-L-threonine + 2-Oxoglutarate <=> 2-Oxo-3-hydroxy-4-phosphobutanoate + L-Glutamate (R05085, EC 2.6.1.52). Catalysed by phosphoserine aminotransferase: AWM70_02955.
Fumarate <=> Succinate. Fumarate + Coenzyme M + Coenzyme B <=> Succinate + Coenzyme M 7-mercaptoheptanoylthreonine-phosphate heterodisulfide (R10660, EC 1.3.4.1). Catalysed by fumarate reductase (CoM/CoB) subunit A: AWM70_00700.
Adenosine <=> Inosine. Adenosine + H2O <=> Inosine + Ammonia (R01560, EC 3.5.4.4). Catalysed by purine-nucleoside/S-methyl-5'-thioadenosine phosphorylase / adenosine deaminase: AWM70_11235.
Inosine <=> Hypoxanthine. Inosine + Orthophosphate <=> Hypoxanthine + alpha-D-Ribose 1-phosphate (R01863, EC 2.4.2.1). Catalysed by purine-nucleoside phosphorylase: AWM70_10110; purine-nucleoside phosphorylase: AWM70_01655; purine-nucleoside/S-methyl-5'-thioadenosine phosphorylase / adenosine deaminase: AWM70_11235; purine/pyrimidine-nucleoside phosphorylase: AWM70_07650.
Thiamin monophosphate <=> Thiamine. Thiamin monophosphate + H2O <=> Thiamine + Orthophosphate (R02135, EC 3.1.3.1, 3.1.3.100). Catalysed by alkaline phosphatase: AWM70_06730; ribosome biogenesis GTPase / thiamine phosphate phosphatase: AWM70_02530, AWM70_10575.
Thiamine <=> Thiamin diphosphate. ATP + Thiamine <=> AMP + Thiamin diphosphate (R00619, EC 2.7.6.2). Catalysed by thiamine pyrophosphokinase: AWM70_08525.
2-trans,6-trans-Farnesal <=> Farnesoic acid. 2-trans,6-trans-Farnesal + NAD+ + H2O <=> Farnesoic acid + NADH + H+ (R08146, EC 1.2.1.3). Catalysed by aldehyde dehydrogenase (NAD+): AWM70_02095.
L-Histidine <=> Urocanate. L-Histidine <=> Urocanate + Ammonia (R01168, EC 4.3.1.3). Catalysed by histidine ammonia-lyase: AWM70_11990.
Urate <=> 5-Hydroxyisourate. Urate + Oxygen + H2O <=> 5-Hydroxyisourate + Hydrogen peroxide (R02106, EC 1.7.3.3). Catalysed by urate oxidase / 2-oxo-4-hydroxy-4-carboxy-5-ureidoimidazoline decarboxylase: AWM70_00910.
5-Hydroxyisourate <=> 5-Hydroxy-2-oxo-4-ureido-2,5-dihydro-1H-imidazole-5-carboxylate. 5-Hydroxyisourate + H2O <=> 5-Hydroxy-2-oxo-4-ureido-2,5-dihydro-1H-imidazole-5-carboxylate (R06601, EC 3.5.2.17). Catalysed by 5-hydroxyisourate hydrolase: AWM70_00915.
5-Hydroxy-2-oxo-4-ureido-2,5-dihydro-1H-imidazole-5-carboxylate <=> (S)-Allantoin. 5-Hydroxy-2-oxo-4-ureido-2,5-dihydro-1H-imidazole-5-carboxylate <=> (S)-Allantoin + CO2 (R06604, EC 4.1.1.97). Catalysed by 2-oxo-4-hydroxy-4-carboxy-5-ureidoimidazoline decarboxylase: AWM70_00905; urate oxidase / 2-oxo-4-hydroxy-4-carboxy-5-ureidoimidazoline decarboxylase: AWM70_00910.
L-Threonine <=> 2-Oxobutanoate. L-Threonine <=> 2-Oxobutanoate + Ammonia (R00996, EC 4.3.1.19). Catalysed by threonine dehydratase: AWM70_00035.
(Gal)1 (GlcNAc)2 (S)1 <=> (Gal)1 (GlcNAc)1 (S)1. G13074 + H2O <=> G01391 + N-Acetyl-D-glucosamine (R07809, EC 3.2.1.52). Catalysed by hexosaminidase: AWM70_12160, AWM70_19995.
(Gal)1 (GlcNAc)2 (S)2 <=> (Gal)1 (GlcNAc)1 (S)1. G13073 + H2O <=> G01391 + N-Acetyl-D-glucosamine 6-sulfate (R07810, EC 3.2.1.52). Catalysed by hexosaminidase: AWM70_12160, AWM70_19995.
7,8-Dihydroneopterin 3'-triphosphate <=> 6-Pyruvoyltetrahydropterin. 7,8-Dihydroneopterin 3'-triphosphate <=> 6-Pyruvoyltetrahydropterin + Triphosphate (R04286, EC 4.2.3.12). Catalysed by 6-pyruvoyltetrahydropterin/6-carboxytetrahydropterin synthase: AWM70_02435.
Ammonia <=> L-Glutamine. ATP + L-Glutamate + Ammonia <=> ADP + Orthophosphate + L-Glutamine (R00253, EC 6.3.1.2). Catalysed by glutamine synthetase: AWM70_02950, AWM70_08670.
(2R)-3-Sulfolactate <=> 3-Sulfopyruvate. (2R)-3-Sulfolactate + NAD+ <=> 3-Sulfopyruvate + NADH + H+ (R07136, EC 1.1.1.37). Catalysed by malate dehydrogenase: AWM70_03475.
O-Phospho-L-homoserine <=> L-Threonine. O-Phospho-L-homoserine + H2O <=> L-Threonine + Orthophosphate (R01466, EC 4.2.3.1). Catalysed by threonine synthase: AWM70_00875, AWM70_13525.
Ascorbate <=> L-Ascorbate 6-phosphate. Protein N(pi)-phospho-L-histidine + Ascorbate <=> Protein histidine + L-Ascorbate 6-phosphate (R07671, EC 2.7.1.194). Catalysed by ascorbate PTS system EIIB component: AWM70_12005; ascorbate PTS system EIIC component: AWM70_12000.
L-Ribulose 5-phosphate <=> D-Xylulose 5-phosphate (R05850, EC 5.1.3.4). Catalysed by L-ribulose-5-phosphate 4-epimerase: araD (AWM70_19680).
(Z)-3-Ureidoacrylate peracid <=> (Z)-3-Peroxyaminoacrylate. (Z)-3-Ureidoacrylate peracid + H2O <=> (Z)-3-Peroxyaminoacrylate + Carbamate (R09947, EC 3.5.1.110). Catalysed by ureidoacrylate peracid hydrolase: AWM70_20075.
L-Serine <=> Pyruvate. L-Serine <=> Pyruvate + Ammonia (R00220, EC 4.3.1.17, 4.3.1.19). Catalysed by L-serine dehydratase: AWM70_03035, AWM70_03040; threonine dehydratase: AWM70_00035.
3-Aminopropanal <=> beta-Alanine. 3-Aminopropanal + NAD+ + H2O <=> beta-Alanine + NADH + H+ (R00904, EC 1.2.1.3). Catalysed by aldehyde dehydrogenase (NAD+): AWM70_02095.
Decaprenol phosphate + UDP-N-acetyl-D-glucosamine <=> GlcNAc-pyrophosphoryldecaprenol. UDP-N-acetyl-D-glucosamine + Decaprenol phosphate <=> UMP + GlcNAc-pyrophosphoryldecaprenol (R12075, EC 2.7.8.35). Catalysed by UDP-GlcNAc:undecaprenyl-phosphate/decaprenyl-phosphate GlcNAc-1-phosphate transferase: AWM70_17325.
S-Adenosyl-L-homocysteine <=> L-Homocysteine. S-Adenosyl-L-homocysteine + H2O <=> Adenosine + L-Homocysteine (R00192, EC 3.13.2.1). Catalysed by adenosylhomocysteinase: AWM70_11340.
1D-myo-Inositol 3-phosphate <=> myo-Inositol. 1D-myo-Inositol 3-phosphate + H2O <=> myo-Inositol + Orthophosphate (R01187, EC 3.1.3.25). Catalysed by myo-inositol-1(or 4)-monophosphatase: AWM70_22115.
N4-Acetylaminobutanal <=> 4-Acetamidobutanoate. N4-Acetylaminobutanal + NAD+ + H2O <=> 4-Acetamidobutanoate + NADH + H+ (R05050, EC 1.2.1.3). Catalysed by aldehyde dehydrogenase (NAD+): AWM70_02095.
1-Acyl-sn-glycerol 3-phosphate <=> Phosphatidate. Phosphatidate + CoA <=> 1-Acyl-sn-glycerol 3-phosphate + Acyl-CoA (R02241, EC 2.3.1.51). Catalysed by 1-acyl-sn-glycerol-3-phosphate acyltransferase: AWM70_09930.
2,5-Dioxopentanoate <=> 2-Oxoglutarate. 2,5-Dioxopentanoate + NADP+ + H2O <=> 2-Oxoglutarate + NADPH + H+ (R00264, EC 1.2.1.3). Catalysed by aldehyde dehydrogenase (NAD+): AWM70_02095.
(S)-1-Pyrroline-5-carboxylate <=> L-Proline. L-Proline + NAD+ <=> (S)-1-Pyrroline-5-carboxylate + NADH + H+ (R01248, EC 1.5.1.2). Catalysed by pyrroline-5-carboxylate reductase: AWM70_09540.
alpha-D-Glucose 6-phosphate <=> D-Glucose 1-phosphate. D-Glucose 1-phosphate <=> alpha-D-Glucose 6-phosphate (R00959, EC 5.4.2.2). Catalysed by phosphoglucomutase: AWM70_17345.
4,5-Dihydroxyphthalate <=> 3,4-Dihydroxybenzoate. 4,5-Dihydroxyphthalate <=> 3,4-Dihydroxybenzoate + CO2 (R01635, EC 4.1.1.55). Catalysed by 4,5-dihydroxyphthalate decarboxylase: AWM70_00715.
CDP-diacylglycerol <=> Phosphatidylserine. CDP-diacylglycerol + L-Serine <=> CMP + Phosphatidylserine (R01800, EC 2.7.8.8). Catalysed by CDP-diacylglycerol---serine O-phosphatidyltransferase: AWM70_16745.
Dihydrolipoylprotein <=> Enzyme N6-(dihydrolipoyl)lysine. Dihydrolipoylprotein + Lipoyl-carrier protein E2 <=> Glycine cleavage system H + Enzyme N6-(dihydrolipoyl)lysine (R12432, EC 2.3.1.204). Catalysed by lipoyl-[GcvH]:protein N-lipoyltransferase: AWM70_22030.
L-Arogenate <=> L-Phenylalanine. L-Arogenate <=> L-Phenylalanine + H2O + CO2 (R00691, EC 4.2.1.51). Catalysed by prephenate dehydratase: AWM70_13515.
UDP-N-acetyl-alpha-D-glucosamine <=> UDP-N-acetyl-D-mannosamine (R00420, EC 5.1.3.14). Catalysed by UDP-N-acetylglucosamine 2-epimerase (non-hydrolysing): AWM70_14025, AWM70_17455.
Hexadecanoic acid <=> Palmitoyl-CoA. ATP + Hexadecanoic acid + CoA <=> AMP + Palmitoyl-CoA + Diphosphate (R01280, EC 6.2.1.3). Catalysed by long-chain-fatty-acid---CoA ligase: AWM70_19880.
D-Ribose 5-phosphate <=> 5-Phospho-alpha-D-ribose 1-diphosphate. ATP + D-Ribose 5-phosphate <=> AMP + 5-Phospho-alpha-D-ribose 1-diphosphate (R01049, EC 2.7.6.1). Catalysed by ribose-phosphate pyrophosphokinase: AWM70_18240, AWM70_18880.
D-Ribose 5-phosphate + D-Glyceraldehyde 3-phosphate + L-Glutamine <=> Pyridoxal phosphate. D-Ribose 5-phosphate + D-Glyceraldehyde 3-phosphate + L-Glutamine <=> Pyridoxal phosphate + L-Glutamate + 3 H2O + Orthophosphate (R10089, EC 4.3.3.6). Catalysed by pyridoxal 5'-phosphate synthase pdxS subunit: AWM70_18660; pyridoxal 5'-phosphate synthase pdxT subunit: AWM70_18655.
2-Oxoadipate <=> Glutaryl-CoA. 2-Oxoadipate + CoA + NAD+ <=> Glutaryl-CoA + CO2 + NADH + H+ (R01933, EC 1.2.1.-). Catalysed by dihydrolipoyl dehydrogenase: AWM70_08495, AWM70_10165.
4,4'-Diaponeurosporenic acid <=> Glucosyl-4,4'-diaponeurosporenoate (R07655, EC 2.4.1.-). Catalysed by 4,4'-diaponeurosporenoate glycosyltransferase: AWM70_16010.
Malonyl-[acyl-carrier protein] + Hexadecanoyl-[acp] <=> 3-Oxostearoyl-[acp]. Hexadecanoyl-[acp] + Malonyl-[acyl-carrier protein] <=> 3-Oxostearoyl-[acp] + Acyl-carrier protein + CO2 (R07762, EC 2.3.1.179). Catalysed by 3-oxoacyl-[acyl-carrier-protein] synthase II: AWM70_04690, AWM70_17800, AWM70_19875.
3-Oxostearoyl-[acp] <=> (3R)-3-Hydroxyoctadecanoyl-[acyl-carrier protein]. 3-Oxostearoyl-[acp] + NADPH + H+ <=> (3R)-3-Hydroxyoctadecanoyl-[acyl-carrier protein] + NADP+ (R07763, EC 1.1.1.100). Catalysed by 3-oxoacyl-[acyl-carrier protein] reductase: AWM70_02535, AWM70_04680, AWM70_05295, AWM70_07760, AWM70_07820, fabG, AWM70_15100, AWM70_17625, AWM70_19180.
(3R)-3-Hydroxyoctadecanoyl-[acyl-carrier protein] <=> (2E)-Octadecenoyl-[acp]. (3R)-3-Hydroxyoctadecanoyl-[acyl-carrier protein] <=> (2E)-Octadecenoyl-[acp] + H2O (R07764, EC 2.3.1.-, 4.2.1.-). Catalysed by 3-hydroxyacyl-[acyl-carrier-protein] dehydratase: AWM70_17350.
Octanoic acid <=> [Lipoyl-carrier protein E2]-N6-octanoyl-L-lysine. ATP + Octanoic acid + Lipoyl-carrier protein E2 <=> [Lipoyl-carrier protein E2]-N6-octanoyl-L-lysine + AMP + Diphosphate (R12429, EC 6.3.1.20). Catalysed by lipoate---protein ligase: AWM70_02360.
Retinol <=> Retinal. Retinol + NAD+ <=> Retinal + NADH + H+ (R02124, EC 1.1.1.1). Catalysed by S-(hydroxymethyl)glutathione dehydrogenase / alcohol dehydrogenase: AWM70_07680.
CoA <=> Acyl-carrier protein. CoA + Apo-[acyl-carrier protein] <=> Adenosine 3',5'-bisphosphate + Acyl-carrier protein (R01625, EC 2.7.8.7). Catalysed by holo-[acyl-carrier protein] synthase: AWM70_21980.
Acetoacetyl-CoA <=> (S)-3-Hydroxybutanoyl-CoA. (S)-3-Hydroxybutanoyl-CoA + NADP+ <=> Acetoacetyl-CoA + NADPH + H+ (R01976, EC 1.1.1.157). Catalysed by 3-hydroxybutyryl-CoA dehydrogenase: AWM70_09630.
Crotonoyl-CoA <=> Butanoyl-CoA. Butanoyl-CoA + NAD+ <=> Crotonoyl-CoA + NADH + H+ (R01171, EC 1.3.1.44). Catalysed by enoyl-[acyl-carrier protein] reductase / trans-2-enoyl-CoA reductase (NAD+): AWM70_01725.
Propanoyl-CoA <=> Propanoyl phosphate. Propanoyl-CoA + Orthophosphate <=> Propanoyl phosphate + CoA (R00921, EC 2.3.1.8). Catalysed by putative phosphotransacetylase: AWM70_05375.
Propanoyl-CoA <=> Enzyme N6-(S-propyldihydrolipoyl)lysine. Propanoyl-CoA + Enzyme N6-(dihydrolipoyl)lysine <=> CoA + Enzyme N6-(S-propyldihydrolipoyl)lysine (R10998, EC 2.3.1.168). Catalysed by 2-oxoisovalerate dehydrogenase E2 component (dihydrolipoyl transacylase): AWM70_10150.
L-Glutamate <=> L-Glutamine. L-Glutamine + H2O <=> L-Glutamate + Ammonia (R00256, EC 3.5.1.2, 6.3.5.5). Catalysed by glutaminase: AWM70_06145; carbamoyl-phosphate synthase large subunit: AWM70_11155; carbamoyl-phosphate synthase small subunit: AWM70_11160.
2-Oxoglutaramate <=> 2-Oxoglutarate. 2-Oxoglutaramate + H2O <=> 2-Oxoglutarate + Ammonia (R00269, EC 3.5.1.3). Catalysed by omega-amidase: AWM70_09525.
L-Glutamate <=> D-Glutamate (R00260, EC 5.1.1.3). Catalysed by glutamate racemase: AWM70_03850, AWM70_06215.
2-Oxoglutarate <=> L-Glutamate. 2 L-Glutamate + NADP+ <=> L-Glutamine + 2-Oxoglutarate + NADPH + H+ (R00114, EC 1.4.1.13). Catalysed by glutamate synthase (NADPH) small chain: AWM70_08480.
Glyoxylate <=> Glycolate. Glycolate + NADP+ <=> Glyoxylate + NADPH + H+ (R00465, EC 1.1.1.79). Catalysed by glyoxylate/hydroxypyruvate/2-ketogluconate reductase: AWM70_02405.
Glycine <=> L-Threonine. L-Threonine <=> Glycine + Acetaldehyde (R00751, EC 4.1.2.48). Catalysed by threonine aldolase: AWM70_19810.
Ammonia <=> Hydroxylamine. Ammonia + NAD+ + H2O <=> Hydroxylamine + NADH + H+ (R00143, EC 1.7.99.1). Catalysed by hydroxylamine reductase: AWM70_07830.
Acetate <=> Acetyl adenylate. ATP + Acetate <=> Diphosphate + Acetyl adenylate (R00316, EC 6.2.1.1). Catalysed by acetyl-CoA synthetase: AWM70_06445, AWM70_10760.
Acetyl adenylate <=> Acetyl-CoA. Acetyl adenylate + CoA <=> AMP + Acetyl-CoA (R00236, EC 6.2.1.1). Catalysed by acetyl-CoA synthetase: AWM70_06445, AWM70_10760.
Acetaldehyde <=> Acetate. Acetaldehyde + NAD+ + H2O <=> Acetate + NADH + H+ (R00710, EC 1.2.1.3). Catalysed by aldehyde dehydrogenase (NAD+): AWM70_02095.
alpha-D-Ribose 1,2-cyclic phosphate 5-phosphate <=> D-Ribose 1,5-bisphosphate. alpha-D-Ribose 1,2-cyclic phosphate 5-phosphate + H2O <=> D-Ribose 1,5-bisphosphate (R10205, EC 3.1.4.55). Catalysed by phosphoribosyl 1,2-cyclic phosphate phosphodiesterase: AWM70_02350.
Pyruvate <=> Acetyl-CoA. Acetyl-CoA + Formate <=> CoA + Pyruvate (R00212, EC 2.3.1.54). Catalysed by formate C-acetyltransferase: AWM70_10425.
Pyruvate <=> (S)-Lactate. (S)-Lactate + NAD+ <=> Pyruvate + NADH + H+ (R00703, EC 1.1.1.27). Catalysed by L-lactate dehydrogenase: AWM70_08275, ldh (AWM70_10515).
Pyruvate <=> L-Cysteine. L-Cysteine + H2O <=> Hydrogen sulfide + Pyruvate + Ammonia (R00782, EC 4.4.1.13). Catalysed by cysteine-S-conjugate beta-lyase: AWM70_02875; cysteine-S-conjugate beta-lyase: AWM70_01180, AWM70_07950.
L-Cystine <=> Thiocysteine. L-Cystine + H2O <=> Pyruvate + Ammonia + Thiocysteine (R02408, EC 4.4.1.13). Catalysed by cysteine-S-conjugate beta-lyase: AWM70_02875; cysteine-S-conjugate beta-lyase: AWM70_01180, AWM70_07950.
D-Alanine <=> D-Alanyl-D-alanine. ATP + 2 D-Alanine <=> ADP + Orthophosphate + D-Alanyl-D-alanine (R01150, EC 6.3.2.4). Catalysed by D-alanine-D-alanine ligase: AWM70_07205, ddl (AWM70_22080).
Pyruvate <=> Mercaptopyruvate. Mercaptopyruvate + Thioredoxin <=> Hydrogen sulfide + Pyruvate + Thioredoxin disulfide (R03105, EC 2.8.1.2). Catalysed by thiosulfate/3-mercaptopyruvate sulfurtransferase: AWM70_02065.
Pyruvate <=> Acetate. Pyruvate + Ubiquinone + H2O <=> Acetate + Ubiquinol + CO2 (R03145, EC 1.2.5.1). Catalysed by pyruvate dehydrogenase (quinone): AWM70_06205.
L-Cysteine + [Enzyme]-cysteine <=> [Enzyme]-S-sulfanylcysteine. [Enzyme]-cysteine + L-Cysteine <=> [Enzyme]-S-sulfanylcysteine + L-Alanine (R07460, EC 2.8.1.7). Catalysed by cysteine desulfurase: AWM70_11445, AWM70_13140.
Taurine <=> Sulfoacetaldehyde. Taurine + Pyruvate <=> Sulfoacetaldehyde + L-Alanine (R05652, EC 2.6.1.77). Catalysed by taurine-pyruvate aminotransferase: AWM70_15930.
Phosphoenolpyruvate <=> Pyruvate. Nucleoside triphosphate + Pyruvate <=> NDP + Phosphoenolpyruvate (R02320, EC 2.7.1.40). Catalysed by pyruvate kinase: AWM70_03445, AWM70_20565.
Oxaloacetate <=> L-Aspartate. L-Aspartate + H2O + Oxygen <=> Oxaloacetate + Ammonia + Hydrogen peroxide (R00357, EC 1.4.3.16). Catalysed by L-aspartate oxidase: AWM70_18770.
2-Oxoglutarate <=> Succinyl-CoA. 2-Oxoglutarate + CoA + NAD+ <=> Succinyl-CoA + CO2 + NADH + H+ (R08549, EC 1.2.1.105). Catalysed by dihydrolipoyl dehydrogenase: AWM70_08495, AWM70_10165.
D-Glutamate <=> D-Glutamine. D-Glutamine + H2O <=> D-Glutamate + Ammonia (R01579, EC 3.5.1.2). Catalysed by glutaminase: AWM70_06145.
5'-Methylthioadenosine <=> 5'-S-Methyl-5'-thioinosine. 5'-Methylthioadenosine + H2O <=> 5'-S-Methyl-5'-thioinosine + Ammonia (R09660, EC 3.5.4.31). Catalysed by 5-methylthioadenosine/S-adenosylhomocysteine deaminase: AWM70_09655, AWM70_21740.
(S)-Methylmalonate semialdehyde <=> Methylmalonate. (S)-Methylmalonate semialdehyde + NAD+ + H2O <=> Methylmalonate + NADH + H+ (R03869, EC 1.2.1.3). Catalysed by aldehyde dehydrogenase (NAD+): AWM70_02095.
2-Methylpropanoyl-CoA <=> [Dihydrolipoyllysine-residue (2-methylpropanoyl)transferase] S-(2-methylpropanoyl)dihydrolipoyllysine. 2-Methylpropanoyl-CoA + Enzyme N6-(dihydrolipoyl)lysine <=> CoA + [Dihydrolipoyllysine-residue (2-methylpropanoyl)transferase] S-(2-methylpropanoyl)dihydrolipoyllysine (R02662, EC 2.3.1.168). Catalysed by 2-oxoisovalerate dehydrogenase E2 component (dihydrolipoyl transacylase): AWM70_10150.
Mandelonitrile <=> Prunasin. Prunasin + H2O <=> Mandelonitrile + D-Glucose (R02558, EC 3.2.1.21). Catalysed by beta-glucosidase: AWM70_08085, AWM70_09110, AWM70_12850, AWM70_13245, AWM70_17950, AWM70_19770, AWM70_20810; beta-glucosidase: AWM70_01175.
Prunasin <=> Amygdalin. Prunasin + D-Glucose <=> Amygdalin + H2O (R02985, EC 3.2.1.21). Catalysed by beta-glucosidase: AWM70_08085, AWM70_09110, AWM70_12850, AWM70_13245, AWM70_17950, AWM70_19770, AWM70_20810; beta-glucosidase: AWM70_01175.
Quercetin <=> Isoquercitrin. Isoquercitrin + H2O <=> Quercetin + beta-D-Glucose (R13065, EC 3.2.1.21). Catalysed by beta-glucosidase: AWM70_08085, AWM70_09110, AWM70_12850, AWM70_13245, AWM70_17950, AWM70_19770, AWM70_20810; beta-glucosidase: AWM70_01175.
Itaconate <=> Itaconyl-CoA. ATP + Itaconate + CoA <=> ADP + Orthophosphate + Itaconyl-CoA (R02404, EC 6.2.1.5). Catalysed by succinyl-CoA synthetase alpha subunit: AWM70_04905; succinyl-CoA synthetase beta subunit: sucC.
Glycerone phosphate <=> Methylglyoxal. Glycerone phosphate <=> Methylglyoxal + Orthophosphate (R01016, EC 4.2.3.3). Catalysed by methylglyoxal synthase: AWM70_09710.
GTP <=> Guanosine 3'-diphosphate 5'-triphosphate. ATP + GTP <=> AMP + Guanosine 3'-diphosphate 5'-triphosphate (R00429, EC 2.7.6.5). Catalysed by GTP pyrophosphokinase: AWM70_04100, AWM70_16140, AWM70_21475.
Guanosine 3'-diphosphate 5'-triphosphate <=> Guanosine 3',5'-bis(diphosphate). Guanosine 3'-diphosphate 5'-triphosphate + H2O <=> Guanosine 3',5'-bis(diphosphate) + Orthophosphate (R03409, EC 3.6.1.11, 3.6.1.40). Catalysed by exopolyphosphatase / guanosine-5'-triphosphate,3'-diphosphate pyrophosphatase: AWM70_01560.
GDP <=> GTP. GTP + Pyruvate <=> GDP + Phosphoenolpyruvate (R00430, EC 2.7.1.40). Catalysed by pyruvate kinase: AWM70_03445, AWM70_20565.
Guanine <=> GMP. GMP + Diphosphate <=> Guanine + 5-Phospho-alpha-D-ribose 1-diphosphate (R01229, EC 2.4.2.22, 2.4.2.8). Catalysed by hypoxanthine phosphoribosyltransferase: AWM70_18785; xanthine phosphoribosyltransferase: AWM70_04145, AWM70_21490.
Xanthine <=> Xanthosine 5'-phosphate. Xanthosine 5'-phosphate + Diphosphate <=> Xanthine + 5-Phospho-alpha-D-ribose 1-diphosphate (R02142, EC 2.4.2.22, 2.4.2.8). Catalysed by hypoxanthine phosphoribosyltransferase: AWM70_18785; xanthine phosphoribosyltransferase: AWM70_04145, AWM70_21490.
Xanthosine <=> Xanthine. Xanthosine + Orthophosphate <=> Xanthine + alpha-D-Ribose 1-phosphate (R02297, EC 2.4.2.1). Catalysed by purine-nucleoside phosphorylase: AWM70_10110; purine-nucleoside phosphorylase: AWM70_01655; purine/pyrimidine-nucleoside phosphorylase: AWM70_07650.
dGTP <=> dGMP. dGTP + H2O <=> dGMP + Diphosphate (R01855, EC 3.6.1.-). Catalysed by XTP/dITP diphosphohydrolase: AWM70_13875.
dGTP <=> Deoxyguanosine. dGTP + H2O <=> Deoxyguanosine + Triphosphate (R01856, EC 3.1.5.1). Catalysed by dGTPase: AWM70_02080.
Deoxyguanosine <=> dGMP. ATP + Deoxyguanosine <=> ADP + dGMP (R01967, EC 2.7.1.113). Catalysed by deoxyguanosine kinase: AWM70_16915.
Deoxyguanosine <=> Guanine. Deoxyguanosine + Orthophosphate <=> Guanine + 2-Deoxy-D-ribose 1-phosphate (R01969, EC 2.4.2.1). Catalysed by purine-nucleoside phosphorylase: AWM70_10110; purine-nucleoside phosphorylase: AWM70_01655.
GTP <=> dGTP. GTP + Formate <=> dGTP + CO2 + H2O (R11633, EC 1.1.98.6). Catalysed by ribonucleoside-triphosphate reductase (formate): AWM70_21160.
Dihydrofolate <=> Folate. Dihydrofolate + NAD+ <=> Folate + NADH + H+ (R02235, EC 1.5.1.3). Catalysed by dihydrofolate reductase: AWM70_08485.
Folate <=> Tetrahydrofolate. Tetrahydrofolate + 2 NAD+ <=> Folate + 2 NADH + 2 H+ (R00937, EC 1.5.1.3). Catalysed by dihydrofolate reductase: AWM70_08485.
Tetrahydrofolate <=> 10-Formyltetrahydrofolate. 10-Formyltetrahydrofolate + H2O <=> Formate + Tetrahydrofolate (R00944, EC 3.5.1.10). Catalysed by formyltetrahydrofolate deformylase: AWM70_02290.
Folinic acid <=> 5,10-Methenyltetrahydrofolate. ATP + Folinic acid + H+ <=> ADP + Orthophosphate + 5,10-Methenyltetrahydrofolate (R02301, EC 6.3.3.2). Catalysed by 5-formyltetrahydrofolate cyclo-ligase: AWM70_01460.
Tetrahydrofolate <=> 10-Formyltetrahydrofolate. L-Methionyl-tRNA + 10-Formyltetrahydrofolate <=> Tetrahydrofolate + N-Formylmethionyl-tRNA (R03940, EC 2.1.2.9). Catalysed by methionyl-tRNA formyltransferase: AWM70_10600.
Folate <=> Tetrahydrofolate. Tetrahydrofolate + 2 NADP+ <=> Folate + 2 NADPH + 2 H+ (R00940, EC 1.5.1.3). Catalysed by dihydrofolate reductase: AWM70_08485.

Name of this pathway: Metabolic pathways - Paenibacillus yonginensis
KEGG pathway pyg01100
